One subsystem of 327277.0 (lanl/friendlyNets), a genome-scale metabolic model of Bifidobacterium crudilactis: 13 reactions and 19 genes.
The model file names no subsystems; reactions are grouped by the subsystem or pathway that their identifiers have in BiGG, VMH, KEGG or MetaCyc, so a group may be only a fragment of its pathway.

1. Salicin 6-phosphate glucohydrolase, EC 3.2.1.86
   H2O + Salicin-6P -> beta-D-Glucose 6-phosphate + Saligenin  (cytosol)
   Genes: NLT79962.1

2. beta-D-Glucose 6-phosphate ketol-isomerase, EC 5.3.1.9
   beta-D-Glucose 6-phosphate <-> D-fructose-6-phosphate  (cytosol)
   Genes: NLT78688.1

3. D-Glyceraldehyde-3-phosphate:NAD+ oxidoreductase(phosphorylating), EC 1.2.1.12, 1.2.1.59
   NAD + Phosphate + Glyceraldehyde3-phosphate <-> 1,3-Bisphospho-D-glycerate + NADH + H+  (cytosol)
   Genes: NLT79907.1

4. ATP:3-phospho-D-glycerate 1-phosphotransferase, EC 2.7.2.3
   ATP + 3-Phosphoglycerate <-> ADP + 1,3-Bisphospho-D-glycerate  (cytosol)
   Genes: NLT78781.1

5. (S)-Lactate:NAD+ oxidoreductase, EC 1.1.1.27
   NAD + L-Lactate <-> NADH + Pyruvate + H+  (cytosol)
   Genes: NLT79845.1 or NLT80136.1

6. ATP:pyruvate 2-O-phosphotransferase, EC 2.7.1.40
   ATP + Pyruvate -> ADP + Phosphoenolpyruvate + H+  (cytosol)
   Genes: NLT80272.1

7. 2-phospho-D-glycerate hydro-lyase (phosphoenolpyruvate-forming), EC 4.2.1.11
   2-Phospho-D-glycerate <-> H2O + Phosphoenolpyruvate  (cytosol)
   Genes: NLT80313.1 or NLT78847.1

8. pyruvate:thiamin diphosphate acetaldehydetransferase (decarboxylating), EC 1.2.4.1, 2.2.1.6, 4.1.1.1
   Pyruvate + TPP + H+ -> 2-Hydroxyethyl-ThPP + CO2  (cytosol)
   Genes: NLT80455.1 and NLT80456.1

9. D-glyceraldehyde-3-phosphate aldose-ketose-isomerase, EC 5.3.1.1
   Glyceraldehyde3-phosphate <-> Glycerone-phosphate  (cytosol)
   Genes: NLT78782.1

10. Arbutin 6-phosphate glucohydrolase, EC 3.2.1.86
   H2O + Arbutin-6P -> Quinol + beta-D-Glucose 6-phosphate  (cytosol)
   Genes: NLT79962.1

11. 2-Phospho-D-glycerate 2,3-phosphomutase, EC 5.4.2.1, 5.4.2.11, 5.4.2.12
   2-Phospho-D-glycerate <-> 3-Phosphoglycerate  (cytosol)
   Genes: NLT78772.1 or NLT79596.1

12. Ethanol:NAD+ oxidoreductase, EC 1.1.1.1, 1.1.1.71
   Ethanol + NAD <-> NADH + H+ + Acetaldehyde  (cytosol)
   Genes: NLT79335.1 or NLT79680.1 or NLT79382.1

13. alpha-D-Glucose 1-phosphate 1,6-phosphomutase, EC 5.4.2.2, 5.4.2.5
   Glucose-1-phosphate <-> D-glucose-6-phosphate  (cytosol)
   Genes: NLT80289.1 or NLT79625.1

Subsystem: Glycolysis / Gluconeogenesis